Cell Envelope Biosynthesis in Streptomyces coelicolor A3(2) (part 2 of 2)
Subsystem of Sco (Streptomyces_coelicolor-GEM), a genome-scale metabolic model of Streptomyces coelicolor A3(2). It holds 247 reactions and 64 genes.

121. enoyl-[acyl-carrier-protein] reductase (NADPH) (ante-iso-C15:0), EC 1.3.1.10
   Nicotinamide adenine dinucleotide phosphate - reduced + H+ + trans-ante-isopentadec-2-enoyl-[acyl-carrier protein] -> Nicotinamide adenine dinucleotide phosphate + Ante-isopentadecanoyl-ACP (ante-iso-C15:0ACP)  (cytoplasm)
   Genes: SCO1814

122. enoyl-[acyl-carrier-protein] reductase (NADPH) (ante-iso-C13:0), EC 1.3.1.10
   Nicotinamide adenine dinucleotide phosphate - reduced + H+ + trans-ante-isotridec-2-enoyl-[acyl-carrier protein] -> Nicotinamide adenine dinucleotide phosphate + Ante-isotridecanoyl-ACP (ante-iso-C13:0ACP)  (cytoplasm)
   Genes: SCO1814

123. enoyl-[acyl-carrier-protein] reductase (NADPH) (ante-iso-C11:0), EC 1.3.1.10
   Nicotinamide adenine dinucleotide phosphate - reduced + H+ + trans-ante-isoundec-2-enoyl-[acyl-carrier protein] -> Nicotinamide adenine dinucleotide phosphate + Ante-isoundecanoyl-ACP (ante-iso-C11:0ACP)  (cytoplasm)
   Genes: SCO1814

124. enoyl-[acyl-carrier-protein] reductase (NADPH) (ante-iso-C9:0), EC 1.3.1.10
   Nicotinamide adenine dinucleotide phosphate - reduced + H+ + trans-ante-isonon-2-enoyl-[acyl-carrier protein] -> Nicotinamide adenine dinucleotide phosphate + Ante-isononanoyl-ACP (ante-iso-C9:0ACP)  (cytoplasm)
   Genes: SCO1814

125. enoyl-[acyl-carrier-protein] reductase (NADPH) (ante-iso-C7:0), EC 1.3.1.10
   Nicotinamide adenine dinucleotide phosphate - reduced + H+ + trans-ante-isohep-2-enoyl-[acyl-carrier protein] -> Nicotinamide adenine dinucleotide phosphate + Ante-isoheptanoyl-ACP (ante-iso-C7:0ACP)  (cytoplasm)
   Genes: SCO1814

126. 3-oxoacyl-[acyl-carrier-protein] synthase (iso-C6:0), EC 2.3.1.41
   H+ + Malonyl-[acyl-carrier protein] + Isobutyryl-ACP (iso-C4:0ACP) -> CO2 + 3-Oxoisohexanoyl-[acyl-carrier protein] + acyl carrier protein  (cytoplasm)
   Genes: SCO0548 or SCO2390 or SCO1266

127. 3-oxoacyl-[acyl-carrier-protein] reductase (iso-C6:0), EC 1.1.1.100
   Nicotinamide adenine dinucleotide phosphate - reduced + H+ + 3-Oxoisohexanoyl-[acyl-carrier protein] <-> Nicotinamide adenine dinucleotide phosphate + (R)-3-Hydroxyisohexanoyl-[acyl-carrier protein]  (cytoplasm)
   Genes: SCO1815 or SCO1345 or SCO1346 or SCO4501 or SCO1831 or SCO4681 or SCO0330

128. 3-hydroxyacyl-[acyl-carrier-protein] dehydratase (iso-C6:0), EC 4.2.1.58
   (R)-3-Hydroxyisohexanoyl-[acyl-carrier protein] -> H2O + trans-isohex-2-enoyl-[acyl-carrier protein]  (cytoplasm)

129. enoyl-[acyl-carrier-protein] reductase (NADH) (iso-C6:0), EC 1.3.1.9
   H+ + Nicotinamide adenine dinucleotide - reduced + trans-isohex-2-enoyl-[acyl-carrier protein] -> Nicotinamide adenine dinucleotide + Isohexanoyl-ACP (iso-C6:0ACP)  (cytoplasm)
   Genes: SCO1814

130. 3-oxoacyl-[acyl-carrier-protein] synthase (iso-C8:0), EC 2.3.1.41
   H+ + Malonyl-[acyl-carrier protein] + Isohexanoyl-ACP (iso-C6:0ACP) -> CO2 + 3-Oxoisooctanoyl-[acyl-carrier protein] + acyl carrier protein  (cytoplasm)
   Genes: SCO0548 or SCO2390 or SCO1266

131. 3-oxoacyl-[acyl-carrier-protein] reductase (iso-C8:0), EC 1.1.1.100
   Nicotinamide adenine dinucleotide phosphate - reduced + H+ + 3-Oxoisooctanoyl-[acyl-carrier protein] <-> Nicotinamide adenine dinucleotide phosphate + (R)-3-Hydroxyisooctanoyl-[acyl-carrier protein]  (cytoplasm)
   Genes: SCO1815 or SCO1345 or SCO1346 or SCO4501 or SCO1831 or SCO4681 or SCO0330

132. 3-hydroxyacyl-[acyl-carrier-protein] dehydratase (iso-C8:0), EC 4.2.1.58
   (R)-3-Hydroxyisooctanoyl-[acyl-carrier protein] -> H2O + trans-isooct-2-enoyl-[acyl-carrier protein]  (cytoplasm)

133. enoyl-[acyl-carrier-protein] reductase (NADH) (iso-C8:0), EC 1.3.1.9
   H+ + Nicotinamide adenine dinucleotide - reduced + trans-isooct-2-enoyl-[acyl-carrier protein] -> Nicotinamide adenine dinucleotide + Isooctanoyl-ACP (iso-C8:0ACP)  (cytoplasm)
   Genes: SCO1814

134. 3-oxoacyl-[acyl-carrier-protein] synthase (iso-C10:0), EC 2.3.1.41
   H+ + Malonyl-[acyl-carrier protein] + Isooctanoyl-ACP (iso-C8:0ACP) -> CO2 + 3-Oxoisodecanoyl-[acyl-carrier protein] + acyl carrier protein  (cytoplasm)
   Genes: SCO0548 or SCO2390 or SCO1266

135. 3-oxoacyl-[acyl-carrier-protein] reductase (iso-C10:0), EC 1.1.1.100
   Nicotinamide adenine dinucleotide phosphate - reduced + H+ + 3-Oxoisodecanoyl-[acyl-carrier protein] <-> Nicotinamide adenine dinucleotide phosphate + (R)-3-Hydroxyisodecanoyl-[acyl-carrier protein]  (cytoplasm)
   Genes: SCO1815 or SCO1345 or SCO1346 or SCO4501 or SCO1831 or SCO4681 or SCO0330

136. 3-hydroxyacyl-[acyl-carrier-protein] dehydratase (iso-C10:0), EC 4.2.1.58
   (R)-3-Hydroxyisodecanoyl-[acyl-carrier protein] -> H2O + trans-isodec-2-enoyl-[acyl-carrier protein]  (cytoplasm)

137. enoyl-[acyl-carrier-protein] reductase (NADH) (iso-C10:0), EC 1.3.1.9
   H+ + Nicotinamide adenine dinucleotide - reduced + trans-isodec-2-enoyl-[acyl-carrier protein] -> Nicotinamide adenine dinucleotide + Isodecanoyl-ACP (iso-C10:0ACP)  (cytoplasm)
   Genes: SCO1814

138. 3-oxoacyl-[acyl-carrier-protein] synthase (iso-C12:0), EC 2.3.1.41
   H+ + Malonyl-[acyl-carrier protein] + Isodecanoyl-ACP (iso-C10:0ACP) -> CO2 + 3-Oxoisododecanoyl-[acyl-carrier protein] + acyl carrier protein  (cytoplasm)
   Genes: SCO0548 or SCO2390 or SCO1266

139. 3-oxoacyl-[acyl-carrier-protein] reductase (iso-C12:0), EC 1.1.1.100
   Nicotinamide adenine dinucleotide phosphate - reduced + H+ + 3-Oxoisododecanoyl-[acyl-carrier protein] <-> Nicotinamide adenine dinucleotide phosphate + (R)-3-Hydroxyisododecanoyl-[acyl-carrier protein]  (cytoplasm)
   Genes: SCO1815 or SCO1345 or SCO1346 or SCO4501 or SCO1831 or SCO4681 or SCO0330

140. 3-hydroxyacyl-[acyl-carrier-protein] dehydratase (iso-C12:0), EC 4.2.1.58
   (R)-3-Hydroxyisododecanoyl-[acyl-carrier protein] -> H2O + trans-isododec-2-enoyl-[acyl-carrier protein]  (cytoplasm)

141. enoyl-[acyl-carrier-protein] reductase (NADH) (iso-C12:0), EC 1.3.1.9
   H+ + Nicotinamide adenine dinucleotide - reduced + trans-isododec-2-enoyl-[acyl-carrier protein] -> Nicotinamide adenine dinucleotide + Isododecanoyl-ACP (iso-C12:0ACP)  (cytoplasm)
   Genes: SCO1814

142. 3-oxoacyl-[acyl-carrier-protein] synthase (iso-C14:0), EC 2.3.1.41
   H+ + Malonyl-[acyl-carrier protein] + Isododecanoyl-ACP (iso-C12:0ACP) -> CO2 + 3-Oxoisotetradecanoyl-[acyl-carrier protein] + acyl carrier protein  (cytoplasm)
   Genes: SCO0548 or SCO2390 or SCO1266

143. 3-oxoacyl-[acyl-carrier-protein] reductase (iso-C14:0), EC 1.1.1.100
   Nicotinamide adenine dinucleotide phosphate - reduced + H+ + 3-Oxoisotetradecanoyl-[acyl-carrier protein] <-> Nicotinamide adenine dinucleotide phosphate + (R)-3-Hydroxyisotetradecanoyl-[acyl-carrier protein]  (cytoplasm)
   Genes: SCO1815 or SCO1345 or SCO1346 or SCO4501 or SCO1831 or SCO4681 or SCO0330

144. 3-hydroxyacyl-[acyl-carrier-protein] dehydratase (iso-C14:0), EC 4.2.1.58
   (R)-3-Hydroxyisotetradecanoyl-[acyl-carrier protein] -> H2O + trans-isoetradec-2-enoyl-[acyl-carrier protein]  (cytoplasm)

145. enoyl-[acyl-carrier-protein] reductase (NADH) (iso-C14:0), EC 1.3.1.9
   H+ + Nicotinamide adenine dinucleotide - reduced + trans-isoetradec-2-enoyl-[acyl-carrier protein] -> Nicotinamide adenine dinucleotide + Isomyristoyl-ACP (iso-C14:0ACP)  (cytoplasm)
   Genes: SCO1814

146. 3-oxoacyl-[acyl-carrier-protein] synthase (iso-C16:0), EC 2.3.1.41
   H+ + Malonyl-[acyl-carrier protein] + Isomyristoyl-ACP (iso-C14:0ACP) -> CO2 + 3-Oxoisohexadecanoyl-[acyl-carrier protein] + acyl carrier protein  (cytoplasm)
   Genes: SCO0548 or SCO2390 or SCO1266

147. 3-oxoacyl-[acyl-carrier-protein] reductase (iso-C16:0), EC 1.1.1.100
   Nicotinamide adenine dinucleotide phosphate - reduced + H+ + 3-Oxoisohexadecanoyl-[acyl-carrier protein] <-> Nicotinamide adenine dinucleotide phosphate + R-3-hydroxyisopalmitoyl-[acyl-carrier protein]  (cytoplasm)
   Genes: SCO1815 or SCO1345 or SCO1346 or SCO4501 or SCO1831 or SCO4681 or SCO0330

148. 3-hydroxyacyl-[acyl-carrier-protein] dehydratase (iso-C16:0), EC 4.2.1.58
   R-3-hydroxyisopalmitoyl-[acyl-carrier protein] -> H2O + trans-isohexadec-2-enoyl-[acyl-carrier protein]  (cytoplasm)

149. enoyl-[acyl-carrier-protein] reductase (NADH) (iso-C16:0), EC 1.3.1.9
   H+ + Nicotinamide adenine dinucleotide - reduced + trans-isohexadec-2-enoyl-[acyl-carrier protein] -> Nicotinamide adenine dinucleotide + Isopalmitoyl-ACP (iso-C16:0ACP)  (cytoplasm)
   Genes: SCO1814

150. 3-oxoacyl-[acyl-carrier-protein] synthase (iso-C18:0), EC 2.3.1.41
   H+ + Malonyl-[acyl-carrier protein] + Isopalmitoyl-ACP (iso-C16:0ACP) -> CO2 + 3-Oxoisooctadecanoyl-[acyl-carrier protein] + acyl carrier protein  (cytoplasm)
   Genes: SCO0548 or SCO2390 or SCO1266

151. 3-oxoacyl-[acyl-carrier-protein] reductase (iso-C18:0), EC 1.1.1.100
   Nicotinamide adenine dinucleotide phosphate - reduced + H+ + 3-Oxoisooctadecanoyl-[acyl-carrier protein] <-> Nicotinamide adenine dinucleotide phosphate + (R)-3-Hydroxyisooctadecanoyl-[acyl-carrier protein]  (cytoplasm)
   Genes: SCO1815 or SCO1345 or SCO1346 or SCO4501 or SCO1831 or SCO4681 or SCO0330

152. 3-hydroxyacyl-[acyl-carrier-protein] dehydratase (iso-C18:0), EC 4.2.1.58
   (R)-3-Hydroxyisooctadecanoyl-[acyl-carrier protein] -> H2O + trans-isooctadec-2-enoyl-[acyl-carrier protein]  (cytoplasm)

153. enoyl-[acyl-carrier-protein] reductase (NADH) (iso-C18:0), EC 1.3.1.9
   H+ + Nicotinamide adenine dinucleotide - reduced + trans-isooctadec-2-enoyl-[acyl-carrier protein] -> Nicotinamide adenine dinucleotide + Isooctadecanoyl-ACP (iso-C18:0ACP)  (cytoplasm)
   Genes: SCO1814

154. enoyl-[acyl-carrier-protein] reductase (NADPH) (iso-C18:0), EC 1.3.1.10
   Nicotinamide adenine dinucleotide phosphate - reduced + H+ + trans-isooctadec-2-enoyl-[acyl-carrier protein] -> Nicotinamide adenine dinucleotide phosphate + Isooctadecanoyl-ACP (iso-C18:0ACP)  (cytoplasm)
   Genes: SCO1814

155. enoyl-[acyl-carrier-protein] reductase (NADPH) (iso-C16:0), EC 1.3.1.10
   Nicotinamide adenine dinucleotide phosphate - reduced + H+ + trans-isohexadec-2-enoyl-[acyl-carrier protein] -> Nicotinamide adenine dinucleotide phosphate + Isopalmitoyl-ACP (iso-C16:0ACP)  (cytoplasm)
   Genes: SCO1814

156. enoyl-[acyl-carrier-protein] reductase (NADPH) (iso-C14:0), EC 1.3.1.10
   Nicotinamide adenine dinucleotide phosphate - reduced + H+ + trans-isoetradec-2-enoyl-[acyl-carrier protein] -> Nicotinamide adenine dinucleotide phosphate + Isomyristoyl-ACP (iso-C14:0ACP)  (cytoplasm)
   Genes: SCO1814

157. enoyl-[acyl-carrier-protein] reductase (NADPH) (iso-C12:0), EC 1.3.1.10
   Nicotinamide adenine dinucleotide phosphate - reduced + H+ + trans-isododec-2-enoyl-[acyl-carrier protein] -> Nicotinamide adenine dinucleotide phosphate + Isododecanoyl-ACP (iso-C12:0ACP)  (cytoplasm)
   Genes: SCO1814

158. enoyl-[acyl-carrier-protein] reductase (NADPH) (iso-C10:0), EC 1.3.1.10
   Nicotinamide adenine dinucleotide phosphate - reduced + H+ + trans-isodec-2-enoyl-[acyl-carrier protein] -> Nicotinamide adenine dinucleotide phosphate + Isodecanoyl-ACP (iso-C10:0ACP)  (cytoplasm)
   Genes: SCO1814

159. enoyl-[acyl-carrier-protein] reductase (NADPH) (iso-C8:0), EC 1.3.1.10
   Nicotinamide adenine dinucleotide phosphate - reduced + H+ + trans-isooct-2-enoyl-[acyl-carrier protein] -> Nicotinamide adenine dinucleotide phosphate + Isooctanoyl-ACP (iso-C8:0ACP)  (cytoplasm)
   Genes: SCO1814

160. enoyl-[acyl-carrier-protein] reductase (NADPH) (iso-C6:0), EC 1.3.1.10
   Nicotinamide adenine dinucleotide phosphate - reduced + H+ + trans-isohex-2-enoyl-[acyl-carrier protein] -> Nicotinamide adenine dinucleotide phosphate + Isohexanoyl-ACP (iso-C6:0ACP)  (cytoplasm)
   Genes: SCO1814

161. 3-oxoacyl-[acyl-carrier-protein] synthase (iso-C7:0), EC 2.3.1.41
   H+ + Malonyl-[acyl-carrier protein] + Isovaleryl-ACP (iso-C5:0ACP) -> CO2 + 3-Oxoisoheptanoyl-[acyl-carrier protein] + acyl carrier protein  (cytoplasm)
   Genes: SCO0548 or SCO2390 or SCO1266

162. 3-oxoacyl-[acyl-carrier-protein] reductase (iso-C7:0), EC 1.1.1.100
   Nicotinamide adenine dinucleotide phosphate - reduced + H+ + 3-Oxoisoheptanoyl-[acyl-carrier protein] <-> Nicotinamide adenine dinucleotide phosphate + (R)-3-Hydroxyisoheptanoyl-[acyl-carrier protein]  (cytoplasm)
   Genes: SCO1815 or SCO1345 or SCO1346 or SCO4501 or SCO1831 or SCO4681 or SCO0330

163. 3-hydroxyacyl-[acyl-carrier-protein] dehydratase (iso-C7:0), EC 4.2.1.58
   (R)-3-Hydroxyisoheptanoyl-[acyl-carrier protein] -> H2O + trans-isohep-2-enoyl-[acyl-carrier protein]  (cytoplasm)

164. enoyl-[acyl-carrier-protein] reductase (NADH) (iso-C7:0), EC 1.3.1.9
   H+ + Nicotinamide adenine dinucleotide - reduced + trans-isohep-2-enoyl-[acyl-carrier protein] -> Nicotinamide adenine dinucleotide + Isoheptanoyl-ACP (iso-C7:0ACP)  (cytoplasm)
   Genes: SCO1814

165. 3-oxoacyl-[acyl-carrier-protein] synthase (iso-C9:0), EC 2.3.1.41
   H+ + Malonyl-[acyl-carrier protein] + Isoheptanoyl-ACP (iso-C7:0ACP) -> CO2 + 3-Oxoisononanoyl-[acyl-carrier protein] + acyl carrier protein  (cytoplasm)
   Genes: SCO0548 or SCO2390 or SCO1266

166. 3-oxoacyl-[acyl-carrier-protein] reductase (iso-C9:0), EC 1.1.1.100
   Nicotinamide adenine dinucleotide phosphate - reduced + H+ + 3-Oxoisononanoyl-[acyl-carrier protein] <-> Nicotinamide adenine dinucleotide phosphate + (R)-3-Hydroxyisononanoyl-[acyl-carrier protein]  (cytoplasm)
   Genes: SCO1815 or SCO1345 or SCO1346 or SCO4501 or SCO1831 or SCO4681 or SCO0330

167. 3-hydroxyacyl-[acyl-carrier-protein] dehydratase (iso-C9:0), EC 4.2.1.58
   (R)-3-Hydroxyisononanoyl-[acyl-carrier protein] -> H2O + trans-isonon-2-enoyl-[acyl-carrier protein]  (cytoplasm)

168. enoyl-[acyl-carrier-protein] reductase (NADH) (iso-C9:0), EC 1.3.1.9
   H+ + Nicotinamide adenine dinucleotide - reduced + trans-isonon-2-enoyl-[acyl-carrier protein] -> Nicotinamide adenine dinucleotide + Isononanoyl-ACP (iso-C9:0ACP)  (cytoplasm)
   Genes: SCO1814

169. 3-oxoacyl-[acyl-carrier-protein] synthase (iso-C11:0), EC 2.3.1.41
   H+ + Malonyl-[acyl-carrier protein] + Isononanoyl-ACP (iso-C9:0ACP) -> CO2 + 3-Oxoisoundecanoyl-[acyl-carrier protein] + acyl carrier protein  (cytoplasm)
   Genes: SCO0548 or SCO2390 or SCO1266

170. 3-oxoacyl-[acyl-carrier-protein] reductase (iso-C11:0), EC 1.1.1.100
   Nicotinamide adenine dinucleotide phosphate - reduced + H+ + 3-Oxoisoundecanoyl-[acyl-carrier protein] <-> Nicotinamide adenine dinucleotide phosphate + (R)-3-Hydroxyisoundecanoyl-[acyl-carrier protein]  (cytoplasm)
   Genes: SCO1815 or SCO1345 or SCO1346 or SCO4501 or SCO1831 or SCO4681 or SCO0330

171. 3-hydroxyacyl-[acyl-carrier-protein] dehydratase (iso-C11:0), EC 4.2.1.58
   (R)-3-Hydroxyisoundecanoyl-[acyl-carrier protein] -> H2O + trans-isoundec-2-enoyl-[acyl-carrier protein]  (cytoplasm)

172. enoyl-[acyl-carrier-protein] reductase (NADH) (iso-C11:0), EC 1.3.1.9
   H+ + Nicotinamide adenine dinucleotide - reduced + trans-isoundec-2-enoyl-[acyl-carrier protein] -> Nicotinamide adenine dinucleotide + Isoundecanoyl-ACP (iso-C11:0ACP)  (cytoplasm)
   Genes: SCO1814

173. 3-oxoacyl-[acyl-carrier-protein] synthase (iso-C13:0), EC 2.3.1.41
   H+ + Malonyl-[acyl-carrier protein] + Isoundecanoyl-ACP (iso-C11:0ACP) -> CO2 + 3-Oxoisotridecanoyl-[acyl-carrier protein] + acyl carrier protein  (cytoplasm)
   Genes: SCO0548 or SCO2390 or SCO1266

174. 3-oxoacyl-[acyl-carrier-protein] reductase (iso-C13:0), EC 1.1.1.100
   Nicotinamide adenine dinucleotide phosphate - reduced + H+ + 3-Oxoisotridecanoyl-[acyl-carrier protein] <-> Nicotinamide adenine dinucleotide phosphate + (R)-3-Hydroxyisotridecanoyl-[acyl-carrier protein]  (cytoplasm)
   Genes: SCO1815 or SCO1345 or SCO1346 or SCO4501 or SCO1831 or SCO4681 or SCO0330

175. 3-hydroxyacyl-[acyl-carrier-protein] dehydratase (iso-C13:0), EC 4.2.1.58
   (R)-3-Hydroxyisotridecanoyl-[acyl-carrier protein] -> H2O + trans-isotridec-2-enoyl-[acyl-carrier protein]  (cytoplasm)

176. enoyl-[acyl-carrier-protein] reductase (NADH) (iso-C13:0), EC 1.3.1.9
   H+ + Nicotinamide adenine dinucleotide - reduced + trans-isotridec-2-enoyl-[acyl-carrier protein] -> Nicotinamide adenine dinucleotide + Isotridecanoyl-ACP (iso-C13:0ACP)  (cytoplasm)
   Genes: SCO1814

177. 3-oxoacyl-[acyl-carrier-protein] synthase (iso-C15:0), EC 2.3.1.41
   H+ + Malonyl-[acyl-carrier protein] + Isotridecanoyl-ACP (iso-C13:0ACP) -> CO2 + 3-Oxoisopentadecanoyl-[acyl-carrier protein] + acyl carrier protein  (cytoplasm)
   Genes: SCO0548 or SCO2390 or SCO1266

178. 3-oxoacyl-[acyl-carrier-protein] reductase (iso-C15:0), EC 1.1.1.100
   Nicotinamide adenine dinucleotide phosphate - reduced + H+ + 3-Oxoisopentadecanoyl-[acyl-carrier protein] <-> Nicotinamide adenine dinucleotide phosphate + (R)-3-Hydroxyisopentadecanoyl-[acyl-carrier protein]  (cytoplasm)
   Genes: SCO1815 or SCO1345 or SCO1346 or SCO4501 or SCO1831 or SCO4681 or SCO0330

179. 3-hydroxyacyl-[acyl-carrier-protein] dehydratase (iso-C15:0), EC 4.2.1.58
   (R)-3-Hydroxyisopentadecanoyl-[acyl-carrier protein] -> H2O + trans-isopentadec-2-enoyl-[acyl-carrier protein]  (cytoplasm)

180. enoyl-[acyl-carrier-protein] reductase (NADH) (iso-C15:0), EC 1.3.1.9
   H+ + Nicotinamide adenine dinucleotide - reduced + trans-isopentadec-2-enoyl-[acyl-carrier protein] -> Nicotinamide adenine dinucleotide + Isopentadecanoyl-ACP (iso-C15:0ACP)  (cytoplasm)
   Genes: SCO1814

181. 3-oxoacyl-[acyl-carrier-protein] synthase (iso-C17:0), EC 2.3.1.41
   H+ + Malonyl-[acyl-carrier protein] + Isopentadecanoyl-ACP (iso-C15:0ACP) -> CO2 + 3-Oxoisoheptadecanoyl-[acyl-carrier protein] + acyl carrier protein  (cytoplasm)
   Genes: SCO0548 or SCO2390 or SCO1266

182. 3-oxoacyl-[acyl-carrier-protein] reductase (iso-C17:0), EC 1.1.1.100
   Nicotinamide adenine dinucleotide phosphate - reduced + H+ + 3-Oxoisoheptadecanoyl-[acyl-carrier protein] <-> Nicotinamide adenine dinucleotide phosphate + (R)-3-Hydroxyisoheptadecanoyl-[acyl-carrier protein]  (cytoplasm)
   Genes: SCO1815 or SCO1345 or SCO1346 or SCO4501 or SCO1831 or SCO4681 or SCO0330

183. 3-hydroxyacyl-[acyl-carrier-protein] dehydratase (iso-C17:0), EC 4.2.1.58
   (R)-3-Hydroxyisoheptadecanoyl-[acyl-carrier protein] -> H2O + trans-isoheptadec-2-enoyl-[acyl-carrier protein]  (cytoplasm)

184. enoyl-[acyl-carrier-protein] reductase (NADH) (iso-C17:0), EC 1.3.1.9
   H+ + Nicotinamide adenine dinucleotide - reduced + trans-isoheptadec-2-enoyl-[acyl-carrier protein] -> Nicotinamide adenine dinucleotide + Isoheptadecanoyl-ACP (iso-C17:0ACP)  (cytoplasm)
   Genes: SCO1814

185. enoyl-[acyl-carrier-protein] reductase (NADPH) (iso-C17:0), EC 1.3.1.10
   Nicotinamide adenine dinucleotide phosphate - reduced + H+ + trans-isoheptadec-2-enoyl-[acyl-carrier protein] -> Nicotinamide adenine dinucleotide phosphate + Isoheptadecanoyl-ACP (iso-C17:0ACP)  (cytoplasm)
   Genes: SCO1814

186. enoyl-[acyl-carrier-protein] reductase (NADPH) (iso-C15:0), EC 1.3.1.10
   Nicotinamide adenine dinucleotide phosphate - reduced + H+ + trans-isopentadec-2-enoyl-[acyl-carrier protein] -> Nicotinamide adenine dinucleotide phosphate + Isopentadecanoyl-ACP (iso-C15:0ACP)  (cytoplasm)
   Genes: SCO1814

187. enoyl-[acyl-carrier-protein] reductase (NADPH) (iso-C13:0), EC 1.3.1.10
   Nicotinamide adenine dinucleotide phosphate - reduced + H+ + trans-isotridec-2-enoyl-[acyl-carrier protein] -> Nicotinamide adenine dinucleotide phosphate + Isotridecanoyl-ACP (iso-C13:0ACP)  (cytoplasm)
   Genes: SCO1814

188. enoyl-[acyl-carrier-protein] reductase (NADPH) (iso-C11:0), EC 1.3.1.10
   Nicotinamide adenine dinucleotide phosphate - reduced + H+ + trans-isoundec-2-enoyl-[acyl-carrier protein] -> Nicotinamide adenine dinucleotide phosphate + Isoundecanoyl-ACP (iso-C11:0ACP)  (cytoplasm)
   Genes: SCO1814

189. enoyl-[acyl-carrier-protein] reductase (NADPH) (iso-C9:0), EC 1.3.1.10
   Nicotinamide adenine dinucleotide phosphate - reduced + H+ + trans-isonon-2-enoyl-[acyl-carrier protein] -> Nicotinamide adenine dinucleotide phosphate + Isononanoyl-ACP (iso-C9:0ACP)  (cytoplasm)
   Genes: SCO1814

190. enoyl-[acyl-carrier-protein] reductase (NADPH) (iso-C7:0), EC 1.3.1.10
   Nicotinamide adenine dinucleotide phosphate - reduced + H+ + trans-isohep-2-enoyl-[acyl-carrier protein] -> Nicotinamide adenine dinucleotide phosphate + Isoheptanoyl-ACP (iso-C7:0ACP)  (cytoplasm)
   Genes: SCO1814

191. Ethanolamine ammonia-lyase, EC 4.3.1.7
   Ethanolamine -> Ammonium + Acetaldehyde  (cytoplasm)

192. glucosamine-1-phosphate N-acetyltransferase, EC 2.3.1.157
   Acetyl-CoA + D-Glucosamine 1-phosphate -> Coenzyme A + H+ + N-Acetyl-D-glucosamine 1-phosphate  (cytoplasm)
   Genes: SCO3122

193. UDP-N-acetylglucosamine diphosphorylase, EC 2.7.7.23
   H+ + N-Acetyl-D-glucosamine 1-phosphate + UTP -> Diphosphate + UDP-N-acetyl-D-glucosamine  (cytoplasm)
   Genes: SCO3122

194. UDP-N-acetylglucosamine 2-epimerase, EC 5.1.3.14
   UDP-N-acetyl-D-glucosamine <-> UDP-N-acetyl-D-mannosamine  (cytoplasm)

195. UDP-N-acetyl-D-mannosamine oxidoreductase, EC 1.1.1.336
   H2O + 2 Nicotinamide adenine dinucleotide + UDP-N-acetyl-D-mannosamine -> 3 H+ + 2 Nicotinamide adenine dinucleotide - reduced + UDP-N-acetyl-D-mannosaminouronate  (cytoplasm)
   Genes: SCO4773 or SCO5050

196. UDP-N-acetylglucosamine 1-carboxyvinyltransferase, EC 2.5.1.7
   Phosphoenolpyruvate + UDP-N-acetyl-D-glucosamine -> Phosphate + UDP-N-acetyl-3-O-(1-carboxyvinyl)-D-glucosamine  (cytoplasm)
   Genes: SCO2949 or SCO5998

197. UDP-N-acetylenolpyruvoylglucosamine reductase, EC 1.1.1.158
   Nicotinamide adenine dinucleotide phosphate - reduced + H+ + UDP-N-acetyl-3-O-(1-carboxyvinyl)-D-glucosamine -> Nicotinamide adenine dinucleotide phosphate + UDP-N-acetylmuramate  (cytoplasm)
   Genes: SCO4643

198. UDP-N-acetylmuramoyl-L-alanine synthetase, EC 6.3.2.8
   L-Alanine + ATP + UDP-N-acetylmuramate -> H+ + ADP + Phosphate + UDP-N-acetylmuramoyl-L-alanine  (cytoplasm)
   Genes: SCO6060

199. UDP-N-acetylmuramoyl-L-alanyl-D-glutamate synthetase, EC 6.3.2.9
   ATP + D-Glutamate + UDP-N-acetylmuramoyl-L-alanine -> H+ + ADP + Phosphate + UDP-N-acetylmuramoyl-L-alanyl-D-glutamate  (cytoplasm)
   Genes: SCO2086

200. UDP-N-acetylmuramoyl-L-alanyl-D-glutamyl-meso-2,6-diaminopimelate synthetase, EC 6.3.2.13
   ATP + meso-2,6-Diaminoheptanedioate + UDP-N-acetylmuramoyl-L-alanyl-D-glutamate -> H+ + ADP + Phosphate + UDP-N-acetylmuramoyl-L-alanyl-D-gamma-glutamyl-meso-2,6-diaminopimelate  (cytoplasm)
   Genes: SCO2089

201. UDP-N-acetylmuramoyl-L-alanyl-D-glutamyl-meso-2,6-diaminopimeloyl-D-alanyl-D-alanine synthetase, EC 6.3.2.15
   ATP + D-Alanyl-D-alanine + UDP-N-acetylmuramoyl-L-alanyl-D-gamma-glutamyl-meso-2,6-diaminopimelate -> H+ + ADP + Phosphate + UDP-N-acetylmuramoyl-L-alanyl-D-glutamyl-meso-2,6-diaminopimeloyl-D-alanyl-D-alanine  (cytoplasm)
   Genes: SCO2088

202. phospho-N-acetylmuramoyl-pentapeptide-transferase (meso-2,6-diaminopimelate), EC 2.7.8.13
   Undecaprenyl phosphate + UDP-N-acetylmuramoyl-L-alanyl-D-glutamyl-meso-2,6-diaminopimeloyl-D-alanyl-D-alanine -> Undecaprenyl-diphospho-N-acetylmuramoyl-L-alanyl-D-glutamyl-meso-2,6-diaminopimeloyl-D-alanyl-D-alanine + UMP  (cytoplasm)
   Genes: SCO2087

203. UDP-N-acetylglucosamine-N-acetylmuramyl-(pentapeptide)pyrophosphoryl-undecaprenol N-acetylglucosamine transferase, EC 2.4.1.227
   Undecaprenyl-diphospho-N-acetylmuramoyl-L-alanyl-D-glutamyl-meso-2,6-diaminopimeloyl-D-alanyl-D-alanine + UDP-N-acetyl-D-glucosamine -> H+ + UDP + Undecaprenyl-diphospho-N-acetylmuramoyl-(N-acetylglucosamine)-L-ala-D-glu-meso-2,6-diaminopimeloyl-D-ala-D-ala  (cytoplasm)
   Genes: SCO2084

204. UDP-N-acetylmuramoyl-L-alanyl-D-glutamate--lysine ligase;UDP-N-acetylmuramoyl-L-alanyl-D-glutamate--L-lysine ligase, EC 6.3.2.7
   ATP + UDP-N-acetylmuramoyl-L-alanyl-D-glutamate + L-Lysine -> H+ + ADP + Phosphate + UDP-N-acetyl-alpha-D-muramoyl-L-alanyl-gamma-D-glutamyl-L-lysine  (cytoplasm)
   Genes: SCO2089

205. UDP-N-acetylmuramoyl-tripeptide--D-alanyl-D-alanine ligase, EC 6.3.2.10
   ATP + D-Alanyl-D-alanine + UDP-N-acetyl-alpha-D-muramoyl-L-alanyl-gamma-D-glutamyl-L-lysine -> H+ + ADP + Phosphate + UDP-N-acetyl-alpha-D-muramoyl-L-alanyl-gamma-D-glutamyl-L-lysyl-D-alanyl-D-alanine  (cytoplasm)
   Genes: SCO2088

206. UTP-glucose-1-phosphate uridylyltransferase (irreversible), EC 2.7.7.9
   H+ + D-Glucose 1-phosphate + UTP -> Diphosphate + UDPglucose  (cytoplasm)
   Genes: SCO3182

207. UDPglucose 6-dehydrogenase, EC 1.1.1.22
   H2O + 2 Nicotinamide adenine dinucleotide + UDPglucose -> 3 H+ + 2 Nicotinamide adenine dinucleotide - reduced + UDP-D-glucuronate  (cytoplasm)
   Genes: SCO3052

208. UDP-glucuronate dehydrogenase, EC 1.1.1.305
   Nicotinamide adenine dinucleotide + UDP-D-glucuronate -> Nicotinamide adenine dinucleotide - reduced + CO2 + UDP-beta-L-threo-pentapyranos-4-ulose  (cytoplasm)
   Genes: SCO0499

209. glutamine-fructose-6-phosphate transaminase, EC 2.6.1.16
   L-Glutamine + D-Fructose 6-phosphate -> L-Glutamate + D-Glucosamine 6-phosphate  (cytoplasm)
   Genes: SCO2789 or SCO4740

210. phosphoglucosamine mutase, EC 5.4.2.10
   D-Glucosamine 1-phosphate <-> D-Glucosamine 6-phosphate  (cytoplasm)
   Genes: SCO4736

211. glutamate racemase, EC 5.1.1.3
   D-Glutamate <-> L-Glutamate  (cytoplasm)
   Genes: SCO1018

212. myo-inositol 1-phosphatase, EC 3.1.3.25
   H2O + 1D-myo-Inositol 1-phosphate -> myo-Inositol + Phosphate  (cytoplasm)
   Genes: SCO5860

213. dTDPglucose 4,6-dehydratase, EC 4.2.1.46
   dTDPglucose -> H2O + dTDP-4-dehydro-6-deoxy-D-glucose  (cytoplasm)
   Genes: SCO0749 or SCO6179

214. dTDP-4-dehydrorhamnose 3,5-epimerase, EC 5.1.3.13
   dTDP-4-dehydro-6-deoxy-D-glucose -> dTDP-4-dehydro-6-deoxy-L-mannose  (cytoplasm)
   Genes: SCO0400

215. dTDP-4-dehydrorhamnose reductase, EC 1.1.1.133
   Nicotinamide adenine dinucleotide phosphate - reduced + H+ + dTDP-4-dehydro-6-deoxy-L-mannose -> Nicotinamide adenine dinucleotide phosphate + dTDP-L-rhamnose  (cytoplasm)
   Genes: SCO7194

216. undecaprenyl-diphosphatase, EC 3.6.1.27
   H2O + Undecaprenyl diphosphate -> H+ + Phosphate + Undecaprenyl phosphate  (cytoplasm)
   Genes: SCO1326 or SCO7047

217. decaprenylphospho-beta-D-ribofuranose 2-dehydrogenase, EC 1.1.98.3
   H+ + Flavin adenine dinucleotide oxidized + trans,octacis-decaprenylphospho-beta-D-ribofuranose -> Flavin adenine dinucleotide reduced + trans,octacis-decaprenylphospho-beta-D-erythro-pentofuranosid-2-ulose  (cytoplasm)
   Genes: SCO4842

218. decaprenyl-phosphoryl-2-keto-beta-D-erythro-pentofuranose reductase;decaprenylphospho-beta-D-erythro-pentofuranosid-2-ulose 2-reductase, EC 1.1.1.333
   H+ + Nicotinamide adenine dinucleotide - reduced + trans,octacis-decaprenylphospho-beta-D-erythro-pentofuranosid-2-ulose -> Nicotinamide adenine dinucleotide + trans,octacis-decaprenylphospho-beta-D-arabinofuranose  (cytoplasm)
   Genes: SCO4841

219. UDP-4-amino-4-deoxy-L-arabinose formyltransferase, EC 2.1.2.13
   10-Formyltetrahydrofolate + UDP-4-amino-4-deoxy-beta-L-arabinopyranose -> H+ + 5,6,7,8-Tetrahydrofolate + UDP-4-deoxy-4-formamido-beta-L-arabinopyranose  (cytoplasm)
   Genes: SCO0499

220. lysophosphatidate acyltransferase;1-acylglycerol-3-phosphate acyltransferase;acyl-[acp]:1-acyl-sn-glycerol-3-phosphate 2-O-acyltransferase;1-acyl-sn-gylcerol-3-phosphate acyl transferase, EC 2.3.1.51
   Acyl-[acyl-carrier protein] + ACYL-SN-GLYCEROL-3P -> acyl carrier protein + 1-acyl-2-hexadecenoyl-sn-glycero-3-phosphate  (cytoplasm)
   Genes: SCO1228 or SCO1566 or SCO1759 or SCO2122

221. CDP-4-dehydro-6-deoxyglucose reductase (NADPH), EC 1.17.1.1
   Nicotinamide adenine dinucleotide phosphate - reduced + H+ + CDP-4-dehydro-6-deoxy-D-glucose -> Nicotinamide adenine dinucleotide phosphate + H2O + CDP-4-dehydro-3,6-dideoxy-D-glucose  (cytoplasm)
   Genes: SCO0103

222. CDP-4-dehydro-6-deoxyglucose reductase (NADH), EC 1.17.1.1
   H+ + Nicotinamide adenine dinucleotide - reduced + CDP-4-dehydro-6-deoxy-D-glucose -> H2O + Nicotinamide adenine dinucleotide + CDP-4-dehydro-3,6-dideoxy-D-glucose  (cytoplasm)
   Genes: SCO0103

223. D-alanine-D-alanine ligase, EC 6.3.2.4
   2 D-Alanine + ATP -> H+ + ADP + Phosphate + D-Alanyl-D-alanine  (cytoplasm)
   Genes: SCO5560

224. D-alanine-D-alanine dipeptidase, EC 3.4.17.14
   H2O + D-Alanyl-D-alanine -> 2 D-Alanine  (cytoplasm)
   Genes: SCO3596

225. D-alanine-D-lactate ligase, EC 6.3.2.4
   D-Alanine + ATP + D-Lactate -> H+ + ADP + Phosphate + D-Alanyl-D-lactate  (cytoplasm)
   Genes: SCO3595

226. fatty-acid-CoA thioesterase (decanoate), EC 3.1.2.2
   H2O + Decanoyl-CoA (n-C10:0CoA) -> Coenzyme A + H+ + Decanoate (n-C10:0)  (cytoplasm)
   Genes: SCO1153 or SCO2773

227. fatty-acid-CoA ligase (decanoate), EC 6.2.1.3
   Coenzyme A + ATP + Decanoate (n-C10:0) -> AMP + Diphosphate + Decanoyl-CoA (n-C10:0CoA)  (cytoplasm)
   Genes: SCO6196 or SCO6195 or SCO2131 or SCO2444 or SCO2561 or SCO2720 or SCO3436 or SCO4006 or SCO5983 or SCO6552 or SCO6968 or SCO7244

228. fatty-acid-CoA thioesterase (dodecanoate), EC 3.1.2.2
   H2O + Dodecanoyl-CoA (n-C12:0CoA) -> Coenzyme A + H+ + Dodecanoate (n-C12:0)  (cytoplasm)
   Genes: SCO1153 or SCO2773

229. fatty-acid-CoA ligase (dodecanoate), EC 6.2.1.3
   Coenzyme A + ATP + Dodecanoate (n-C12:0) -> AMP + Diphosphate + Dodecanoyl-CoA (n-C12:0CoA)  (cytoplasm)
   Genes: SCO6196 or SCO6195 or SCO2131 or SCO2444 or SCO2561 or SCO2720 or SCO3436 or SCO4006 or SCO5983 or SCO6552 or SCO6968 or SCO7244

230. fatty-acid-CoA thioesterase (tetradecanoate), EC 3.1.2.2
   H2O + Tetradecanoyl-CoA (n-C14:0CoA) -> Coenzyme A + H+ + tetradecanoate (n-C14:0)  (cytoplasm)
   Genes: SCO1153 or SCO2773

231. fatty-acid-CoA ligase (tetradecanoate), EC 6.2.1.3
   Coenzyme A + ATP + tetradecanoate (n-C14:0) -> AMP + Diphosphate + Tetradecanoyl-CoA (n-C14:0CoA)  (cytoplasm)
   Genes: SCO6196 or SCO6195 or SCO2131 or SCO2444 or SCO2561 or SCO2720 or SCO3436 or SCO4006 or SCO5983 or SCO6552 or SCO6968 or SCO7244

232. fatty-acid-CoA thioesterase (tetradecenoate)
   H2O + Tetradecenoyl-CoA (n-C14:1CoA) -> Coenzyme A + H+ + tetradecenoate (n-C14:1)  (cytoplasm)
   Genes: SCO1153 or SCO2773

233. fatty-acid-CoA ligase (tetradecenoate), EC 6.2.1.3
   Coenzyme A + ATP + tetradecenoate (n-C14:1) -> AMP + Diphosphate + Tetradecenoyl-CoA (n-C14:1CoA)  (cytoplasm)
   Genes: SCO6196 or SCO6195 or SCO2131 or SCO2444 or SCO2561 or SCO2720 or SCO3436 or SCO4006 or SCO5983 or SCO6552 or SCO6968 or SCO7244

234. fatty-acid-CoA thioesterase (hexadecanoate), EC 3.1.2.2, 3.1.2.22
   H2O + Palmitoyl-CoA (n-C16:0CoA) -> Coenzyme A + H+ + Hexadecanoate (n-C16:0)  (cytoplasm)
   Genes: SCO1153 or SCO2773

235. fatty-acid-CoA ligase (hexadecanoate), EC 6.2.1.3
   Coenzyme A + ATP + Hexadecanoate (n-C16:0) -> AMP + Diphosphate + Palmitoyl-CoA (n-C16:0CoA)  (cytoplasm)
   Genes: SCO6196 or SCO6195 or SCO2131 or SCO2444 or SCO2561 or SCO2720 or SCO3436 or SCO4006 or SCO5983 or SCO6552 or SCO6968 or SCO7244

236. fatty-acid-CoA thioesterase (hexadecenoate)
   H2O + Hexadecenoyl-CoA (n-C16:1CoA) -> Coenzyme A + H+ + Hexadecenoate (n-C16:1)  (cytoplasm)
   Genes: SCO1153 or SCO2773

237. fatty-acid-CoA ligase (hexadecenoate), EC 6.2.1.3
   Coenzyme A + ATP + Hexadecenoate (n-C16:1) -> AMP + Diphosphate + Hexadecenoyl-CoA (n-C16:1CoA)  (cytoplasm)
   Genes: SCO6196 or SCO6195 or SCO2131 or SCO2444 or SCO2561 or SCO2720 or SCO3436 or SCO4006 or SCO5983 or SCO6552 or SCO6968 or SCO7244

238. fatty-acid-CoA thioesterase (octadecanoate), EC 3.1.2.2
   H2O + Stearoyl-CoA (n-C18:0CoA) -> Coenzyme A + H+ + octadecanoate (n-C18:0)  (cytoplasm)
   Genes: SCO1153 or SCO2773

239. fatty-acid-CoA ligase (octadecanoate), EC 6.2.1.3
   Coenzyme A + ATP + octadecanoate (n-C18:0) -> AMP + Diphosphate + Stearoyl-CoA (n-C18:0CoA)  (cytoplasm)
   Genes: SCO6196 or SCO6195 or SCO2131 or SCO2444 or SCO2561 or SCO2720 or SCO3436 or SCO4006 or SCO5983 or SCO6552 or SCO6968 or SCO7244

240. fatty-acid-CoA thioesterase (octadecenoate)
   H2O + Octadecenoyl-CoA (n-C18:1CoA) -> Coenzyme A + H+ + octadecenoate (n-C18:1)  (cytoplasm)
   Genes: SCO1153 or SCO2773

241. fatty-acid-CoA ligase (octadecenoate), EC 6.2.1.3
   Coenzyme A + ATP + octadecenoate (n-C18:1) -> AMP + Diphosphate + Octadecenoyl-CoA (n-C18:1CoA)  (cytoplasm)
   Genes: SCO6196 or SCO6195 or SCO2131 or SCO2444 or SCO2561 or SCO2720 or SCO3436 or SCO4006 or SCO5983 or SCO6552 or SCO6968 or SCO7244

242. fatty-acid-CoA thioesterase (hexanoate)
   H2O + Hexanoyl-CoA (n-C6:0CoA) -> Coenzyme A + H+ + Hexanoate (n-C6:0)  (cytoplasm)
   Genes: SCO1153 or SCO2773

243. fatty-acid-CoA ligase (hexanoate), EC 6.2.1.3
   Coenzyme A + ATP + Hexanoate (n-C6:0) -> AMP + Diphosphate + Hexanoyl-CoA (n-C6:0CoA)  (cytoplasm)
   Genes: SCO6196 or SCO6195 or SCO2131 or SCO2444 or SCO2561 or SCO2720 or SCO3436 or SCO4006 or SCO5983 or SCO6552 or SCO6968 or SCO7244

244. fatty-acid-CoA thioesterase (octanoate)
   H2O + Octanoyl-CoA (n-C8:0CoA) -> Coenzyme A + H+ + octanoate (n-C8:0)  (cytoplasm)
   Genes: SCO1153 or SCO2773

245. fatty-acid-CoA ligase (octanoate), EC 6.2.1.3
   Coenzyme A + ATP + octanoate (n-C8:0) -> AMP + Diphosphate + Octanoyl-CoA (n-C8:0CoA)  (cytoplasm)
   Genes: SCO6196 or SCO6195 or SCO2131 or SCO2444 or SCO2561 or SCO2720 or SCO3436 or SCO4006 or SCO5983 or SCO6552 or SCO6968 or SCO7244

246. GDP-mannose phyrophosphatase, EC 3.6.1.-, 3.6.1.21
   H2O + GDP-D-mannose -> 2 H+ + D-Mannose 1-phosphate + GMP  (cytoplasm)
   Genes: SCO0280

247. mannose-1-phosphate guanylyltransferase, EC 2.7.7.13
   H+ + D-Mannose 1-phosphate + GTP -> Diphosphate + GDP-D-mannose  (cytoplasm)
   Genes: SCO1388 or SCO3039